Lahtvee2016 - Automatically generated model for S. cerevisiae - ref2 (BioModels MODEL1511100020), a genome-scale metabolic model of Saccharomyces cerevisiae: subsystems with one or two reactions

Aminosugars metabolism
1. (DL)-glycerol-3-phosphatase 2, EC 3.1.3.-
   sn-glycerol 3-phosphate + H2O => glycerol + phosphate  (cytosol)

Arginine and Proline Metabolism
1. N-acteylglutamate synthase, mitochondrial
   acetyl-CoA + L-glutamate <=> coenzyme A + N-acetyl-L-glutamate  (mitochondria)

Asparagine metabolism
1. L-asparaginase 1, EC 3.5.1.1
   L-asparagine + H2O => L-aspartate + NH3  (cytosol)

BI
1. Glucose-6-phosphate 1-dehydrogenase, EC 1.1.1.49
   NADP(+) + alpha-D-glucose 6-phosphate <=> NADPH + 6-O-phosphono-D-glucono-1,5-lactone  (cytosol)

Citric Acid Cycle
1. oxoglutarate dehydrogenase (lipoamide)
   2-oxoglutarate + lipoamide <=> S-succinyldihydrolipoamide + CO2  (mitochondria)
2. oxoglutarate dehydrogenase (dihydrolipoamide S-succinyltransferase)
   S-succinyldihydrolipoamide + coenzyme A <=> succinyl-CoA + dihydrolipoamide  (mitochondria)

Galactose metabolism
1. alpha-glucosidase, EC 3.2.1.20
   maltose + H2O => 2 alpha-D-glucose  (cytosol)
2. UTP--glucose-1-phosphate uridylyltransferase, EC 2.7.7.9
   D-glucose 1-phosphate + UTP <=> UDP-glucose + diphosphate  (cytosol)

Glutathione metabolism
1. Glutathione reductase, EC 1.8.1.7
   oxidized glutathione + NADPH => 2 glutathione + NADP(+)  (cytosol)
2. Glutathione peroxidase 1, EC 1.11.1.9
   2 glutathione + hydrogen peroxide <=> oxidized glutathione + 2 H2O  (cytosol)

Glycerolipid Metabolism
1. Glycerol dehydrogenase (NADP-dependent)
   NADP(+) + glycerol => NADPH + glycerone  (cytosol)

Glycogen metabolism
1. Glycogen [starch] synthase isoform 1, EC 2.4.1.11
   UDP-glucose => UDP + glycogen  (cytosol)
2. 1,4-alpha-glucan-branching enzyme, EC 2.4.1.18
   phosphate + glycogen => D-glucose 1-phosphate  (cytosol)

Glycoprotein metabolism
1. Dolichol-phosphate mannosyltransferase, EC 2.4.1.83
   GDP-mannose + dolichyl phosphate => GDP + dolichyl phosphate D-mannose  (cytosol)
2. Dolichyl-phosphate-mannose--protein mannosyltransferase 1, EC 2.4.1.109
   dolichyl phosphate D-mannose => dolichyl phosphate + mannan  (cytosol)

Metabolism of other sugars
1. Invertase 2, EC 3.2.1.26
   sucrose [extracellular] + H2O [cytosol] => alpha-D-glucose [extracellular] + D-fructose [extracellular]
2. Xylulose kinase, EC 2.7.1.17
   ATP + D-xylulose => ADP + D-xylulose 5-phosphate  (cytosol)

Methane metabolism
1. Formate dehydrogenase 1, EC 1.2.1.2
   NAD(+) + formate => NADH + CO2  (cytosol)

Methionine Metabolism
1. metb1
   L-cysteine + O-acetyl-L-homoserine <=> acetate + L-cystathionine  (cytosol)

Mitochondrial type II fatty acid synthase
1. Malonyl CoA-acyl carrier protein transacylase, mitochondrial, EC 2.3.1.39
   malonyl-CoA + acyl-carrier protein <=> coenzyme A + malonyl-[acp]  (mitochondria)

Nicotinic acid synthesis from TRP
1. NADH kinase POS5, mitochondrial, EC 2.7.1.86
   ATP + NAD(+) => ADP + NADP(+)  (mitochondria)
2. NADP phosphatase, EC 3.1.2.-
   NADP(+) + H2O => NAD(+) + phosphate  (mitochondria)

Other Amino Acid Metabolism
1. glutathione peridoxase
   2 reduced glutathione + hydrogen peroxide => oxidized glutathione + 2 H2O  (cytosol)

Phospholipid Metabolism
1. 5-diphosphoinositol-1,2,3,4,6-pentakisphosphate synthase
   ATP + myo-inositol hexakisphosphate => ADP + 5-diphosphoinositol pentakisphosphate  (cytosol)
2. 5-diphosphoinositol-1,2,3,4,6-pentakisphosphate diphosphohydrolase
   5-diphosphoinositol pentakisphosphate + H2O => myo-inositol hexakisphosphate + phosphate  (cytosol)

Purine and Pyrimidine Biosynthesis
1. Ap4A hydrolase
   P1,P4-bis(5'-adenosyl) tetraphosphate + H2O <=> 2 ADP  (cytosol)

Pyridoxine (vitamin B6) metabolism
1. Pyridoxine kinase, EC 2.7.1.35
   ATP + pyridoxamine => ADP + pyridoxamine 5'-phosphate  (cytosol)
2. Hypothetical enzyme, EC 3.1.3.-
   pyridoxamine 5'-phosphate + H2O => pyridoxamine + phosphate  (cytosol)

Starch and sucrose metabolism
1. 1,3-beta-D-glucan-UDP glucosyltransferase, EC 2.4.1.34
   UDP-glucose => UDP + 1,3-beta-D-glucan  (cytosol)
2. Glucan 1,3-beta-glucosidase, EC 3.2.1.58
   H2O + 1,3-beta-D-glucan => alpha-D-glucose  (cytosol)

Transport, Mitochondrial
1. GTP/GDP translocase, mitochondrial (electroneutral)
   GDP [mitochondria] + GTP [cytosol] + H(+) [cytosol] => GDP [cytosol] + GTP [mitochondria] + H(+) [mitochondria]
2. AKG transporter, mitochonrial
   2-oxoglutarate [cytosol] + citrate [mitochondria] <=> 2-oxoglutarate [mitochondria] + citrate [cytosol]

Tyrosine, Tryptophan, and Phenylalanine Metabolism
1. N-Formyl-L-kynurenine amidohydrolase
   L-formylkynurenine + H2O <=> L-kynurenine + formate  (cytosol)

Xylose Metabolism
1. xylitol dehydrogenase (D-xyulose-forming)
   NAD(+) + xylitol => NADH + D-xylulose  (cytosol)

Pantothenate and CoA biosynthesis
1. phosphopantothenoylcysteine synthetase
   L-cysteine + CTP + (R)-4'-phosphopantothenate => CMP + diphosphate + N-((R)-4'-phosphopantothenoyl)-L-cysteine  (cytosol)